One subsystem of Path2Models BMID000000140518, a genome-scale metabolic model of Escherichia coli O8 (strain IAI1): 4 reactions and 5 genes.
The model assigns no subsystems; reactions are grouped by the KEGG pathway of their KEGG reaction, so a group may be only a fragment of its pathway. Arrows are two-way because the pipeline did not curate directions.

reaction | equation | compartment | EC | gene rule | PMID
3-methylcrotonyl-CoA:acetyl-CoA C-acyltransferase | CoA + 5-methyl-3-oxo-4-hexenoyl-CoA <=> acetyl-CoA(4-) + 3-methylbut-2-enoyl-CoA | intracellular | 2.3.1.16 | ECIAI1_2419 or ECIAI1_4038 | -
7-methyl-3-oxo-6-octenoyl-CoA:acetyl-CoA C-acyltransferase | CoA + 7-methyl-3-oxooct-6-enoyl-CoA OK <=> acetyl-CoA(4-) + 5-methylhex-4-enoyl-CoA | intracellular | 2.3.1.-, 2.3.1.16 | ECIAI1_2419 or ECIAI1_4038 | -
3-hydroxy-5-methylhex-4-enoyl-CoA:NAD+ oxidoreductase | H(+) + NADH(2-) + 5-methyl-3-oxo-4-hexenoyl-CoA <=> 3-hydroxy-5-methylhex-4-enoyl-CoA + NAD(+) | intracellular | 1.1.1.35 | ECIAI1_2418 or ECIAI1_4039 | -
3-hydroxy-5-methylhex-4-enoyl-CoA hydro-lyase | H2O + (2E)-5-methylhexa-2,4-dienoyl-CoA <=> 3-hydroxy-5-methylhex-4-enoyl-CoA | intracellular | 4.2.1.-, 4.2.1.17 | ECIAI1_1393 or ECIAI1_2418 or ECIAI1_4039 | -

Subsystem: Geraniol degradation